Exchange/demand reaction in Dialister microaerophilus UPII 345 E
Subsystem of AGORA2 Dialister microaerophilus UPII 345 E, a genome-scale metabolic model of Dialister microaerophilus UPII 345 E, version 2.01. It holds 97 reactions and 102 genes.

1. Demand for ATP, Cytosolic
   ATP + H2O -> ADP + H+ + phosphate  (cytosol)

2. DNA replication
   -> DNA replication  (cytosol)
   Genes: HMPREF9220_RS02845 and unknown gene and HMPREF9220_RS01970 and HMPREF9220_RS04830 and unknown gene and (HMPREF9220_RS03665 or HMPREF9220_RS06520) and unknown gene and HMPREF9220_RS03165 and HMPREF9220_RS07045 and HMPREF9220_RS06605 and HMPREF9220_RS06600 and HMPREF9220_RS04835 and HMPREF9220_RS06240 and HMPREF9220_RS00190 and unknown genes and HMPREF9220_RS01975 and unknown genes and (HMPREF9220_RS01745 or HMPREF9220_RS01960) and HMPREF9220_RS01465 and HMPREF9220_RS04025

3. Protein biosynthesis
   -> Protein biosynthesis  (cytosol)
   Genes: HMPREF9220_RS03905 and HMPREF9220_RS03910 and HMPREF9220_RS03900 and HMPREF9220_RS01160 and HMPREF9220_RS01390 and HMPREF9220_RS02095 and HMPREF9220_RS02060 and HMPREF9220_RS00590 and HMPREF9220_RS02565 and HMPREF9220_RS03625 and HMPREF9220_RS01255 and HMPREF9220_RS01640 and HMPREF9220_RS03615 and HMPREF9220_RS02130 and HMPREF9220_RS01955 and HMPREF9220_RS01915 and HMPREF9220_RS06285 and HMPREF9220_RS01660 and HMPREF9220_RS03395 and HMPREF9220_RS01705 and HMPREF9220_RS01260 and HMPREF9220_RS01315 and HMPREF9220_RS00160 and HMPREF9220_RS01230 and HMPREF9220_RS01310 and HMPREF9220_RS03025 and HMPREF9220_RS01265 and HMPREF9220_RS01205 and HMPREF9220_RS01615 and HMPREF9220_RS01270 and HMPREF9220_RS03075 and HMPREF9220_RS03010 and HMPREF9220_RS06635 and HMPREF9220_RS01245 and HMPREF9220_RS01700 and HMPREF9220_RS01285 and unknown gene and HMPREF9220_RS01195 and HMPREF9220_RS03145 and HMPREF9220_RS01190 and unknown gene and HMPREF9220_RS00545 and HMPREF9220_RS01215 and HMPREF9220_RS01225 and HMPREF9220_RS04595 and HMPREF9220_RS03935 and HMPREF9220_RS01645 and HMPREF9220_RS01305 and HMPREF9220_RS01185 and HMPREF9220_RS03020 and HMPREF9220_RS03940 and HMPREF9220_RS03175 and HMPREF9220_RS01210 and HMPREF9220_RS02850 and HMPREF9220_RS01280 and HMPREF9220_RS01150 and HMPREF9220_RS01155 and HMPREF9220_RS06190 and HMPREF9220_RS04650 and HMPREF9220_RS05080 and HMPREF9220_RS01385 and HMPREF9220_RS01250 and HMPREF9220_RS01140 and HMPREF9220_RS00515 and HMPREF9220_RS02825 and HMPREF9220_RS02575 and HMPREF9220_RS01275 and HMPREF9220_RS06640 and HMPREF9220_RS04675 and HMPREF9220_RS01200 and HMPREF9220_RS03915 and HMPREF9220_RS01240 and HMPREF9220_RS02840 and HMPREF9220_RS01235 and HMPREF9220_RS06325 and HMPREF9220_RS06610 and HMPREF9220_RS01220

4. RNA transcription
   -> RNA transcription  (cytosol)
   Genes: HMPREF9220_RS06400 and HMPREF9220_RS00140 and HMPREF9220_RS07010 and unknown genes and HMPREF9220_RS03500 and HMPREF9220_RS00540 and unknown gene and HMPREF9220_RS01145 and HMPREF9220_RS02545 and (HMPREF9220_RS07040 or HMPREF9220_RS05085) and HMPREF9220_RS03505 and unknown gene

Boundary reactions, cytosol, leaves the system: 5-deoxyribose; L-homocysteine; KDO(2)-lipid IV(A) with laurate.

Boundary reactions, extracellular space, both ways: meso-2,6-Diaminoheptanedioate; 4-hydroxybenzoate; Acetate; L-alanine; L-alanyl-L-aspartate; L-alanyl-L-glutamine; L-alanyl-L-glutamate; L-alanylglycine; L-alanyl-L-histidine; L-alanyl-L-leucine; L-alanyl-L-threonine; L-arginine; L-asparagine; Biotin; benzoate; Benzamide; calcium(2+); Cadmium; L-cysteinylglycine; Chloride; Carbon dioxide; Co2+; chromate; Cu2+; 2-deoxy-D-ribose; dTTP; Fe2+; Fe3+; Folate; L-glutamine; L-glutamate; Glycyl-L-asparagine; Glycyl-L-aspartate; Gly-Cys; Glycyl-L-glutamine; Glycyl-L-glutamate; Glycylleucine; Glycyl-L-methionine; Glycylphenylalanine; Glycylproline; Glycyl-L-tyrosine; proton; Water; Hg2+; L-histidine; Hypoxanthine; L-isoleucine; potassium; L-lactate; L-leucine; L-lysine; D-Methionine; L-methionine; L-methionyl-L-alanine; L-methionine-R-sulfoxide; L-Methionine Sulfoxide; magnesium; Mn2+; Menaquinone 7; Sodium; Nicotinate; Ammonium; O2; octadecanoate (n-C18:0); Ornithine; Lead; L-phenylalanine; Protoheme; hydrogenphosphate; (R)-Pantothenate; Propionate; Diphosphate; L-proline; Putrescine; D-ribose; L-serine; Siroheme; sulfate; Spermidine; Succinate; Thiamin; L-threonine; L-tryptophan; tetradecanoate (n-C14:0); L-tyrosine; uracil; L-valine; Xanthine; Zinc.

Boundary reactions, cytosol, both ways: Produced biomass.